Glycerophospholipid metabolism in an organism or community that the file does not name
Subsystem of target_model_Cluster23_nrps (kaist-sbml/gem), a genome-scale metabolic model of an organism or community that the file does not name. It holds 5 reactions and 17 genes.

reaction | equation | compartment | EC | gene rule | PMID
Phosphatidylcholine cholinephosphohydrolase | phosphatidylcholine + H2O ⇌ choline phosphate + 1,2-diacyl-sn-glycerol + H+ | cytoplasm | - | SAP1_RS09095 or SAP1_RS30845 | -
Phosphatidylethanolamine ethanolaminephosphohydrolase | phosphoethanolamine + 1,2-diacyl-sn-glycerol + H+ ⇌ H2O + phosphatidylethanolamine zwitterion | cytoplasm | - | SAP1_RS09095 or SAP1_RS30845 | -
phosphatidylethanolamine 2-acylhydrolase | 1-Acyl-sn-glycero-3-phosphoethanolamine + Fatty ⇌ phosphatidylethanolamine zwitterion + H2O | cytoplasm | - | SAP1_RS29895 or SAP1_RS05900 or SAP1_RS17315 or SAP1_RS36460 or SAP1_RS11110 or SAP1_RS35725 or SAP1_RS20135 or SAP1_RS10390 or SAP1_RS37660 or SAP1_RS32870 or SAP1_RS10980 or SAP1_RS08710 or SAP1_RS18205 or SAP1_RS33890 or SAP1_RS26820 | -
Phosphatidylglycerol cholinephosphohydrolase | 1,2-diacyl-sn-glycerol + Glycerol 3-phosphate + H+ ⇌ a phosphatidylglycerol + H2O | cytoplasm | - | SAP1_RS09095 or SAP1_RS30845 | -
phosphatidylcholine 2-acylhydrolase | phosphatidylcholine + H2O ⇌ Fatty + 1-Acyl-sn-glycero-3-phosphocholine + H+ | cytoplasm | - | SAP1_RS29895 or SAP1_RS05900 or SAP1_RS17315 or SAP1_RS36460 or SAP1_RS11110 or SAP1_RS35725 or SAP1_RS20135 or SAP1_RS10390 or SAP1_RS37660 or SAP1_RS32870 or SAP1_RS10980 or SAP1_RS08710 or SAP1_RS18205 or SAP1_RS33890 or SAP1_RS26820 | -

Genes: SAP1_RS09095, SAP1_RS30845, SAP1_RS29895, SAP1_RS05900, SAP1_RS17315, SAP1_RS36460, SAP1_RS11110, SAP1_RS35725, SAP1_RS20135, SAP1_RS10390, SAP1_RS37660, SAP1_RS32870, SAP1_RS10980, SAP1_RS08710, SAP1_RS18205, SAP1_RS33890, SAP1_RS26820